# Cardiolipin Biosynthesis CL(a-13:0/a-13:0/18:2(9Z,11Z)/i-21:0)[rac] (SMP0538834)

Organism: Bos taurus
Category: Metabolite Pathway / Metabolic
Propagated by homology from SMP0356173

## Summary
Cardiolipin (CL) is an important component of the inner mitochondrial membrane where it constitutes about 20% of the total lipid composition. It is essential for the optimal function of numerous enzymes that are involved in mitochondrial energy metabolism (Wikipedia). Cardiolipin biosynthesis occurs mainly in the mitochondria, but there also exists an alternative synthesis route for CDP-diacylglycerol that takes place in the endoplasmic reticulum. This second route may supplement this pathway. All membrane-localized enzymes are coloured dark green in the image. First, dihydroxyacetone phosphate (or glycerone phosphate) from glycolysis is used by the cytosolic enzyme glycerol-3-phosphate dehydrogenase [NAD(+)] to synthesize sn-glycerol 3-phosphate. Second, the mitochondrial outer membrane enzyme glycerol-3-phosphate acyltransferase esterifies an acyl-group to the sn-1 position of sn-glycerol 3-phosphate to form 1-acyl-sn-glycerol 3-phosphate (lysophosphatidic acid or LPA). Third, the enzyme 1-acyl-sn-glycerol-3-phosphate acyltransferase converts LPA into phosphatidic acid (PA or 1,2-diacyl-sn-glycerol 3-phosphate) by esterifying an acyl-group to the sn-2 position of the glycerol backbone. PA is then transferred to the inner mitochondrial membrane to continue cardiolipin synthesis. Fourth, magnesium-dependent phosphatidate cytidylyltransferase catalyzes the conversion of PA into CDP-diacylglycerol. Fifth, CDP-diacylglycerol--glycerol-3-phosphate 3-phosphatidyltransferase synthesizes phosphatidylglycerophosphate (PGP). Sixth, phosphatidylglycerophosphatase and protein-tyrosine phosphatase dephosphorylates PGP to form phosphatidylglycerol (PG). Last, cardiolipin synthase catalyzes the synthesis of cardiolipin by transferring a phosphatidyl group from a second CDP-diacylglycerol to PG. It requires a divalent metal cation cofactor.

## Proteins
Glycerol-3-phosphate dehydrogenase [NAD(+)], cytoplasmic (GPD1, Q5EA88); Glycerol-3-phosphate dehydrogenase [NAD(+)], cytoplasmic (GPD1, Q2HJE6); Phosphatidate cytidylyltransferase 2 (CDS2, A0JNC1); CDP-diacylglycerol--glycerol-3-phosphate 3-phosphatidyltransferase, mitochondrial (PGS1, Q2KJ28); Glycerol-3-phosphate acyltransferase; 1-Acyl-sn-glycerol-3-phosphate acyltransferase epsilon; Phosphatidylglycerophosphatase and protein-tyrosine phosphatase 1; Cardiolipin synthase

## Genes in the diagram
GPAM, AGPAT4, PTPMT1, CRLS1

## Metabolites
Anteisotridecanoyl-CoA; CDP-DG(18:2(9Z,11Z)/i-21:0); CDP-DG(a-13:0/a-13:0); Coenzyme A; Cytidine monophosphate; Cytidine triphosphate; Dihydroxyacetone phosphate; Glycerol 3-phosphate; Hydrogen Ion; LysoPA(a-13:0/0:0); NAD; NADH; PA(a-13:0/a-13:0); PG(16:0/16:0); PGP(a-13:0/a-13:0); Phosphate; Pyrophosphate; Water

## Reactions among these elements
1. Dihydroxyacetone phosphate + NADH => Glycerol 3-phosphate + NAD; enzyme: Glycerol-3-phosphate dehydrogenase [NAD(+)], cytoplasmic (GPD1)
2. Anteisotridecanoyl-CoA + Glycerol 3-phosphate => Coenzyme A + LysoPA(a-13:0/0:0); enzyme: Glycerol-3-phosphate acyltransferase
3. LysoPA(a-13:0/0:0) + Anteisotridecanoyl-CoA => PA(a-13:0/a-13:0) + Coenzyme A; enzyme: 1-Acyl-sn-glycerol-3-phosphate acyltransferase epsilon
4. Cytidine triphosphate + PA(a-13:0/a-13:0) => Pyrophosphate + CDP-DG(a-13:0/a-13:0); enzyme: Phosphatidate cytidylyltransferase 2
5. CDP-DG(a-13:0/a-13:0) + Glycerol 3-phosphate => PGP(a-13:0/a-13:0) + Cytidine monophosphate; enzyme: CDP-diacylglycerol--glycerol-3-phosphate 3-phosphatidyltransferase, mitochondrial

## References
PMID 16305752, PMID 16276094, PMID 19393038